One subsystem of AGORA2 Enterococcus faecalis F1, a genome-scale metabolic model of Enterococcus faecalis F1, version 2.01: 177 reactions and 190 genes (part 1 of 2).

- 1,5-Diaminopentane [cytosol] => 1,5-Diaminopentane [extracellular space]. 1,5-Diaminopentane (cadaverine) export, no gene assigned.
- 2-Oxobutanoate [extracellular space] + proton [extracellular space] <=> 2-Oxobutanoate [cytosol] + proton [cytosol]. 2-Oxobutanoate transport via proton symport, reversible, no gene assigned.
- 4-Aminobenzoate [extracellular space] + proton [extracellular space] => 4-Aminobenzoate [cytosol] + proton [cytosol]. 4-aminobenzoic acid transport via proton symport, no gene assigned.
- 5-Fluorouracil [extracellular space] <=> 5-Fluorouracil [cytosol]. 5-Fluorouracil transport via Faciliated Diffusion, no gene assigned.
- Acetaldehyde [extracellular space] <=> Acetaldehyde [cytosol]. Acetaldehyde Reversible Transport, no gene assigned.
- N-acetyl-D-glucosamine [extracellular space] + proton [extracellular space] => N-acetyl-D-glucosamine [cytosol] + proton [cytosol]. N-acetylglucosamine transport via proton symport irreversible, no gene assigned.
- N-acetyl-D-glucosamine [extracellular space] + Phosphoenolpyruvate [cytosol] => N-acetyl-D-glucosamine 6-phosphate(2-) [cytosol] + Pyruvate [cytosol]. N-Acetyl-D-glucosamine transport via PEP:Pyr PTS (EC 2.7.1.69), encoded by WO1_RS11220 and WO1_RS11220 and unknown gene and WO1_RS07090.
- proton [extracellular space] + Pyruvate [extracellular space] <=> proton [cytosol] + Pyruvate [cytosol]. Transport of Pyruvate Reversible via Proton Symport, no gene assigned.
- (R)-Acetoin [extracellular space] <=> (R)-Acetoin [cytosol]. R acetoin diffusion, no gene assigned.
- Acetate [extracellular space] <=> Acetate [cytosol]. acetate transporter, no gene assigned.
- Adenine [extracellular space] + proton [extracellular space] => Adenine [cytosol] + proton [cytosol]. adenine transport in via proton symport, no gene assigned.
- Adenosine [extracellular space] + proton [extracellular space] <=> Adenosine [cytosol] + proton [cytosol]. Adenosine Transport Cnt3, no gene assigned.
- Adenosylcobalamin [extracellular space] + ATP [cytosol] + Water [cytosol] => Adenosylcobalamin [cytosol] + ADP [cytosol] + proton [cytosol] + hydrogenphosphate [cytosol]. Adenosylcobalamin transport via ABC system, encoded by 1169297.3.1609_54.peg or 1169297.3.1610_56.peg.
- L-alanyl-L-aspartate [extracellular space] + ATP [cytosol] + Water [cytosol] => ADP [cytosol] + L-alanyl-L-aspartate [cytosol] + proton [cytosol] + hydrogenphosphate [cytosol]. L-alanyl-L-aspartate transport via ABC system, encoded by (WO1_RS08180 or WO1_RS17730) or (WO1_RS08170 or WO1_RS17720) or (WO1_RS08175 or WO1_RS17735) or (WO1_RS04115 or WO1_RS12620 or WO1_RS07680 or WO1_RS15925 or WO1_RS17635 or WO1_RS06680 or WO1_RS17435 or WO1_RS09325 or WO1_RS05010 or WO1_RS17715 or WO1_RS05115 or WO1_RS08155 or WO1_RS11210 or WO1_RS06685).
- L-alanyl-L-glutamine [extracellular space] + ATP [cytosol] + Water [cytosol] => ADP [cytosol] + L-alanyl-L-glutamine [cytosol] + proton [cytosol] + hydrogenphosphate [cytosol]. L-alanyl-L-glutamine transport via ABC system, encoded by (WO1_RS08180 or WO1_RS17730) or (WO1_RS17720 or WO1_RS08170) or (WO1_RS08175 or WO1_RS17735) or (WO1_RS06680 or WO1_RS07680 or WO1_RS04115 or WO1_RS12620 or WO1_RS17635 or WO1_RS15925 or WO1_RS11210 or WO1_RS06685 or WO1_RS08155 or WO1_RS09325 or WO1_RS17435 or WO1_RS05115 or WO1_RS17715 or WO1_RS05010).
- L-alanyl-L-glutamate [extracellular space] + ATP [cytosol] + Water [cytosol] => ADP [cytosol] + L-alanyl-L-glutamate [cytosol] + proton [cytosol] + hydrogenphosphate [cytosol]. L-alanyl-L-glutamate transport via ABC system, encoded by (WO1_RS08180 or WO1_RS17730) or (WO1_RS17720 or WO1_RS08170) or (WO1_RS08175 or WO1_RS17735) or (WO1_RS08155 or WO1_RS06685 or WO1_RS11210 or WO1_RS05010 or WO1_RS17715 or WO1_RS05115 or WO1_RS17435 or WO1_RS09325 or WO1_RS06680 or WO1_RS17635 or WO1_RS15925 or WO1_RS12620 or WO1_RS04115 or WO1_RS07680).
- L-alanylglycine [extracellular space] + ATP [cytosol] + Water [cytosol] => ADP [cytosol] + L-alanylglycine [cytosol] + proton [cytosol] + hydrogenphosphate [cytosol]. L-alanylglycine transport via ABC system, encoded by (WO1_RS17730 or WO1_RS08180) or (WO1_RS08170 or WO1_RS17720) or (WO1_RS08175 or WO1_RS17735) or (WO1_RS06680 or WO1_RS12620 or WO1_RS04115 or WO1_RS07680 or WO1_RS17635 or WO1_RS15925 or WO1_RS08155 or WO1_RS06685 or WO1_RS11210 or WO1_RS17435 or WO1_RS09325 or WO1_RS05010 or WO1_RS17715 or WO1_RS05115).
- L-alanyl-L-histidine [extracellular space] + ATP [cytosol] + Water [cytosol] => ADP [cytosol] + L-alanyl-L-histidine [cytosol] + proton [cytosol] + hydrogenphosphate [cytosol]. L-alanyl-L-histidine transport via ABC system, encoded by (WO1_RS17730 or WO1_RS08180) or (WO1_RS08170 or WO1_RS17720) or (WO1_RS17735 or WO1_RS08175) or (WO1_RS08155 or WO1_RS06685 or WO1_RS11210 or WO1_RS17435 or WO1_RS09325 or WO1_RS05010 or WO1_RS17715 or WO1_RS05115 or WO1_RS06680 or WO1_RS04115 or WO1_RS12620 or WO1_RS07680 or WO1_RS15925 or WO1_RS17635).
- L-alanyl-L-leucine [extracellular space] + ATP [cytosol] + Water [cytosol] => ADP [cytosol] + L-alanyl-L-leucine [cytosol] + proton [cytosol] + hydrogenphosphate [cytosol]. L-alanyl-L-leucine transport via ABC system, encoded by (WO1_RS17730 or WO1_RS08180) or (WO1_RS08170 or WO1_RS17720) or (WO1_RS08175 or WO1_RS17735) or (WO1_RS05010 or WO1_RS05115 or WO1_RS17715 or WO1_RS17435 or WO1_RS09325 or WO1_RS08155 or WO1_RS11210 or WO1_RS06685 or WO1_RS15925 or WO1_RS17635 or WO1_RS12620 or WO1_RS04115 or WO1_RS07680 or WO1_RS06680).
- L-alanine [extracellular space] <=> L-alanine [cytosol]. Transport of Alanine via Pat4, encoded by 1169297.3.1138.peg.
- L-alanyl-L-threonine [extracellular space] + ATP [cytosol] + Water [cytosol] => ADP [cytosol] + L-alanyl-L-threonine [cytosol] + proton [cytosol] + hydrogenphosphate [cytosol]. L-alanyl-L-threonine transport via ABC system, encoded by (WO1_RS17730 or WO1_RS08180) or (WO1_RS17720 or WO1_RS08170) or (WO1_RS17735 or WO1_RS08175) or (WO1_RS08155 or WO1_RS06685 or WO1_RS11210 or WO1_RS05010 or WO1_RS17715 or WO1_RS05115 or WO1_RS17435 or WO1_RS09325 or WO1_RS06680 or WO1_RS15925 or WO1_RS17635 or WO1_RS12620 or WO1_RS04115 or WO1_RS07680).
- Allantoin [extracellular space] + proton [extracellular space] <=> Allantoin [cytosol] + proton [cytosol]. Allatoin transport in via proton symport, encoded by WO1_RS18460 or WO1_RS17210.
- Arbutin [extracellular space] + Phosphoenolpyruvate [cytosol] => Arbutin 6-phosphate [cytosol] + Pyruvate [cytosol]. arbutin transport via PEP:Pyr PTS, encoded by (WO1_RS11680 or WO1_RS15345) and unknown gene and WO1_RS07090 and (WO1_RS11680 or WO1_RS15345) and (WO1_RS11680 or WO1_RS15345).
- L-arabinose [extracellular space] + ATP [cytosol] + Water [cytosol] => ADP [cytosol] + L-arabinose [cytosol] + proton [cytosol] + hydrogenphosphate [cytosol]. L-arabinose transport via ABC system (EC 3.6.3.17), encoded by (WO1_RS14085 and WO1_RS14080 and WO1_RS14075) or WO1_RS08315.
- L-arginine [extracellular space] + ATP [cytosol] + Water [cytosol] => ADP [cytosol] + L-arginine [cytosol] + proton [cytosol] + hydrogenphosphate [cytosol]. L-arginine transport via ABC system (EC 3.6.3.21), encoded by 1169297.3.866_30.peg.
- L-arginine [extracellular space] + Ornithine [cytosol] <=> L-arginine [cytosol] + Ornithine [extracellular space]. Y+Lat2 Utilized Transport, encoded by 1169297.3.140.peg.
- L-arginine [extracellular space] + proton [extracellular space] => L-arginine [cytosol] + proton [cytosol]. L arginine transport in via proton symport, no gene assigned.
- Arsenobetaine [extracellular space] + ATP [cytosol] + Water [cytosol] => ADP [cytosol] + Arsenobetaine [cytosol] + proton [cytosol] + hydrogenphosphate [cytosol]. arsenobetaine transport in via ABC system, encoded by WO1_RS15545 and WO1_RS15540 and WO1_RS15545.
- L-asparagine [extracellular space] + proton [extracellular space] <=> L-asparagine [cytosol] + proton [cytosol]. L-asparagine reversible transport via proton symport, no gene assigned.
- L-aspartate [extracellular space] + proton [extracellular space] <=> L-aspartate [cytosol] + proton [cytosol]. L-aspartate reversible transport via proton symport, no gene assigned.
- ATP [cytosol] + Biotin [extracellular space] + Water [cytosol] => ADP [cytosol] + Biotin [cytosol] + proton [cytosol] + hydrogenphosphate [cytosol]. Biotin transport via ABC system, encoded by 1169297.3.2747_16.peg.
- calcium(2+) [extracellular space] + proton [cytosol] => calcium(2+) [cytosol] + proton [extracellular space]. Calcium transport via proton antiport, irreversible, no gene assigned.
- ATP [cytosol] + Cob(I)alamin [extracellular space] + Water [cytosol] => ADP [cytosol] + Cob(I)alamin [cytosol] + proton [cytosol] + hydrogenphosphate [cytosol]. Cob(1)alamin transport via ABC system (EC 3.6.3.33), encoded by WO1_RS11865 and WO1_RS11855 and WO1_RS11860 and unknown gene.
- ATP [cytosol] + Cob(II)alamin [extracellular space] + Water [cytosol] => ADP [cytosol] + Cob(II)alamin [cytosol] + proton [cytosol] + hydrogenphosphate [cytosol]. Cob(II)alamin transport via ABC system, encoded by WO1_RS11855 and WO1_RS11860 and WO1_RS11865.
- ATP [cytosol] + Cadmium [cytosol] + Water [cytosol] => ADP [cytosol] + Cadmium [extracellular space] + proton [cytosol] + hydrogenphosphate [cytosol]. cadmium transport out via ABC system (EC 3.6.3.3, 3.6.3.46), encoded by WO1_RS11005 or WO1_RS15470 or WO1_RS07985 or WO1_RS18680 or WO1_RS05790 or WO1_RS07400.
- cellobiose [extracellular space] + Phosphoenolpyruvate [cytosol] => 6-Phospho-beta-D-glucosyl-(1,4)-D-glucose [cytosol] + Pyruvate [cytosol]. cellobiose transport via PEPPyr PTS, encoded by ((WO1_RS07815 or WO1_RS18065 or WO1_RS11310 or WO1_RS08995 or WO1_RS05765 or WO1_RS09025 or WO1_RS09800) and (WO1_RS18060 or WO1_RS09020)) or (WO1_RS12515 or WO1_RS08990 or WO1_RS09795 or WO1_RS09015 or WO1_RS18070).
- ATP [cytosol] + L-cysteinylglycine [extracellular space] + Water [cytosol] => ADP [cytosol] + L-cysteinylglycine [cytosol] + proton [cytosol] + hydrogenphosphate [cytosol]. L-cysteinylglycine transport via ABC system, encoded by (WO1_RS17730 or WO1_RS08180) or (WO1_RS17720 or WO1_RS08170) or (WO1_RS17735 or WO1_RS08175) or (WO1_RS04115 or WO1_RS12620 or WO1_RS07680 or WO1_RS15925 or WO1_RS17635 or WO1_RS06680 or WO1_RS17435 or WO1_RS09325 or WO1_RS05010 or WO1_RS17715 or WO1_RS05115 or WO1_RS08155 or WO1_RS11210 or WO1_RS06685).
- ATP [cytosol] + Choline [extracellular space] + Water [cytosol] => ADP [cytosol] + Choline [cytosol] + proton [cytosol] + hydrogenphosphate [cytosol]. choline transport via ABC system, encoded by WO1_RS07950 and WO1_RS07945 and WO1_RS07935 and WO1_RS07940.
- ATP [cytosol] + Choline sulfate [extracellular space] + Water [cytosol] => ADP [cytosol] + Choline sulfate [cytosol] + proton [cytosol] + hydrogenphosphate [cytosol]. Choline ABC transport, encoded by WO1_RS07935 and WO1_RS07945 and WO1_RS07940 and WO1_RS07950.
- Citrate [extracellular space] + proton [extracellular space] => Citrate [cytosol] + proton [cytosol]. citrate transport in via proton symport, no gene assigned.
- Carbon dioxide [extracellular space] <=> Carbon dioxide [cytosol]. CO2 Transporter via Diffusion, no gene assigned.
- Co2+ [cytosol] <=> Co2+ [extracellular space]. cobalt transport in/out via permease (no H+), encoded by WO1_RS08865.
- ATP [cytosol] + L-Carnitine [extracellular space] + Water [cytosol] => ADP [cytosol] + L-Carnitine [cytosol] + proton [cytosol] + hydrogenphosphate [cytosol]. L-carnitine transport via ABC system, encoded by WO1_RS07940 and WO1_RS07945 and WO1_RS07935 and WO1_RS07950.
- cytosine [extracellular space] + proton [extracellular space] => cytosine [cytosol] + proton [cytosol]. cytosine transport in via proton symport, encoded by WO1_RS18460.
- ATP [cytosol] + crotonobetaine [extracellular space] + Water [cytosol] => ADP [cytosol] + crotonobetaine [cytosol] + proton [cytosol] + hydrogenphosphate [cytosol]. Crotono-betaine ABC transport, encoded by WO1_RS15545 and WO1_RS15545 and WO1_RS15540.
- L-cysteine [extracellular space] + proton [extracellular space] <=> L-cysteine [cytosol] + proton [cytosol]. L-cysteine reversible transport via proton symport, no gene assigned.
- ATP [cytosol] + Gemcitabine [extracellular space] + Water [cytosol] => ADP [cytosol] + Gemcitabine [cytosol] + proton [cytosol] + hydrogenphosphate [cytosol]. Gemcitabine (2,2-difluorodeoxycytidine) Purine nucleoside ABC transporter, encoded by 1169297.3.164_22.peg or 1169297.3.165_22.peg or 1169297.3.166_23.peg or 1169297.3.167_24.peg or 1169297.3.168_25.peg.
- 2,2-Difluorodeoxyuridine [cytosol] => 2,2-Difluorodeoxyuridine [extracellular space]. 2,2-Difluorodeoxyuridine export, encoded by 1169297.3.164_22.peg or 1169297.3.165_22.peg or 1169297.3.166_23.peg or 1169297.3.167_24.peg or 1169297.3.168_25.peg.
- L-dopa [extracellular space] + Dopamine [cytosol] <=> L-dopa [cytosol] + Dopamine [extracellular space]. L-Dopa/Dopamine antiport, encoded by 1169297.3.586.peg.
- L-dopa [extracellular space] + Dopamine [cytosol] + proton [cytosol] + Sodium [extracellular space] <=> L-dopa [cytosol] + Dopamine [extracellular space] + proton [extracellular space] + Sodium [cytosol]. L-Dopa/Dopamine antiport via Na+ and proton, encoded by 1169297.3.587.peg.
- ATP [cytosol] + 2-deoxy-D-ribose [extracellular space] + Water [cytosol] => ADP [cytosol] + 2-deoxy-D-ribose [cytosol] + proton [cytosol] + hydrogenphosphate [cytosol]. Deoxyribose transport via ABC system, encoded by unknown gene and WO1_RS17025 and unknown genes.
- proton [extracellular space] + D-lactate [extracellular space] <=> proton [cytosol] + D-lactate [cytosol]. D-Lactate Transport via Proton Symport, no gene assigned.
- Ethanolamine [extracellular space] + proton [extracellular space] => Ethanolamine [cytosol] + proton [cytosol]. Ethanolamine transport in via proton symport, encoded by WO1_RS11765.
- Ethanol [extracellular space] + proton [extracellular space] <=> Ethanol [cytosol] + proton [cytosol]. ethanol reversible transport via proton symport, no gene assigned.
- 5-Fluorocytosine [extracellular space] <=> 5-Fluorocytosine [cytosol]. 5-fluorocytosine transport via Faciliated Diffusion, no gene assigned.
- ATP [cytosol] + Fe2+ [extracellular space] + Water [cytosol] => ADP [cytosol] + Fe2+ [cytosol] + proton [cytosol] + hydrogenphosphate [cytosol]. iron (II) transport via ABC system, encoded by WO1_RS06370.
- ATP [cytosol] + Fe3+ [extracellular space] + Water [cytosol] => ADP [cytosol] + Fe3+ [cytosol] + proton [cytosol] + hydrogenphosphate [cytosol]. iron (III) transport via ABC system (EC 3.6.3.30), no gene assigned.
- ATP [cytosol] + Ferrichrome [extracellular space] + Water [cytosol] => ADP [cytosol] + Ferrichrome [cytosol] + proton [cytosol] + hydrogenphosphate [cytosol]. Ferrichrome transport via ABC module, encoded by ((WO1_RS17655 or WO1_RS17650) and WO1_RS17640 and WO1_RS17645) or unknown genes and WO1_RS04485 and unknown gene).
- ATP [cytosol] + Folate [cytosol] + Water [cytosol] => ADP [cytosol] + Folate [extracellular space] + proton [cytosol] + hydrogenphosphate [cytosol]. Folate Transport by ABCa11, encoded by 1169297.3.913_25.peg.
- Folate [cytosol] => Folate [extracellular space]. Folate secretion, no gene assigned.
- Formate [extracellular space] + proton [extracellular space] <=> Formate [cytosol] + proton [cytosol]. formate transport in via proton symport, encoded by WO1_RS17585 or WO1_RS10935.
- D-Fructose [extracellular space] + Phosphoenolpyruvate [cytosol] => D-Fructose 1-phosphate [cytosol] + Pyruvate [cytosol]. D-fructose transport via PEP:Pyr PTS, encoded by (WO1_RS07120 or WO1_RS11235 or WO1_RS11245 or WO1_RS14395) and unknown gene and WO1_RS07090 and (WO1_RS14395 or WO1_RS11245 or WO1_RS07120 or WO1_RS11235) and (WO1_RS11245 or WO1_RS07120 or WO1_RS11235 or WO1_RS11240 or WO1_RS14395).
- D-Fructose [extracellular space] <=> D-Fructose [cytosol]. Transport of D-Fructose via Uniport, no gene assigned.
- galactitol [extracellular space] + Phosphoenolpyruvate [cytosol] => Galactitol 1-phosphate [cytosol] + Pyruvate [cytosol]. Galactitol transport via PEP:Pyr PTS, encoded by WO1_RS14440 and unknown gene and WO1_RS07090 and WO1_RS14450 and WO1_RS14445.
- ATP [cytosol] + D-Galactose [extracellular space] + Water [cytosol] => ADP [cytosol] + D-Galactose [cytosol] + proton [cytosol] + hydrogenphosphate [cytosol]. D-galactose transport via ABC system (EC 3.6.3.17), no gene assigned.
- D-Galactose [extracellular space] <=> D-Galactose [cytosol]. Galactose Transport (Uniport), no gene assigned.
- D-Glucosamine [extracellular space] + Phosphoenolpyruvate [cytosol] => D-Glucosamine 6-phosphate [cytosol] + Pyruvate [cytosol]. D-glucosamine transport via PEP:Pyr PTS, encoded by unknown gene and WO1_RS07090.
- ATP [cytosol] + gamma-butyrobetaine [extracellular space] + Water [cytosol] => ADP [cytosol] + gamma-butyrobetaine [cytosol] + proton [cytosol] + hydrogenphosphate [cytosol]. gbbtn[c] ABC transport, encoded by WO1_RS15545 and WO1_RS15540 and WO1_RS15545.
- D-gluconate [extracellular space] + proton [extracellular space] <=> D-gluconate [cytosol] + proton [cytosol]. D-gluconate transport via proton symport, reversible, no gene assigned.
- ATP [cytosol] + D-glucose [extracellular space] + Water [cytosol] => ADP [cytosol] + D-glucose [cytosol] + proton [cytosol] + hydrogenphosphate [cytosol]. D-glucose transport via ABC system (EC 3.6.3.17), encoded by (WO1_RS14085 and WO1_RS14080 and WO1_RS14075) or WO1_RS08315.
- D-glucose [extracellular space] + Phosphoenolpyruvate [cytosol] => D-Glucose 6-phosphate [cytosol] + Pyruvate [cytosol]. D-glucose transport via PEP:Pyr PTS, encoded by (WO1_RS14755 and unknown genes and WO1_RS14755 and WO1_RS07090 and unknown genes or ((WO1_RS08410 or WO1_RS03965) and (WO1_RS03965 or WO1_RS08410)).
- L-glutamate [extracellular space] + proton [extracellular space] <=> L-glutamate [cytosol] + proton [cytosol]. L-glutamate transport via proton symport, reversible, encoded by WO1_RS05940.
- ATP [cytosol] + Glycyl-L-asparagine [extracellular space] + Water [cytosol] => ADP [cytosol] + Glycyl-L-asparagine [cytosol] + proton [cytosol] + hydrogenphosphate [cytosol]. Glycyl-L-asparagine transport via ABC system, encoded by (WO1_RS17730 or WO1_RS08180) or (WO1_RS17720 or WO1_RS08170) or (WO1_RS08175 or WO1_RS17735) or (WO1_RS15925 or WO1_RS17635 or WO1_RS12620 or WO1_RS04115 or WO1_RS07680 or WO1_RS06680 or WO1_RS05010 or WO1_RS05115 or WO1_RS17715 or WO1_RS17435 or WO1_RS09325 or WO1_RS08155 or WO1_RS06685 or WO1_RS11210).
- ATP [cytosol] + Glycyl-L-aspartate [extracellular space] + Water [cytosol] => ADP [cytosol] + Glycyl-L-aspartate [cytosol] + proton [cytosol] + hydrogenphosphate [cytosol]. Glycyl-L-aspartate transport via ABC system, encoded by (WO1_RS08180 or WO1_RS17730) or (WO1_RS08170 or WO1_RS17720) or (WO1_RS08175 or WO1_RS17735) or (WO1_RS06680 or WO1_RS07680 or WO1_RS12620 or WO1_RS04115 or WO1_RS15925 or WO1_RS17635 or WO1_RS11210 or WO1_RS06685 or WO1_RS08155 or WO1_RS09325 or WO1_RS17435 or WO1_RS17715 or WO1_RS05115 or WO1_RS05010).
- ATP [cytosol] + glycine betaine [extracellular space] + Water [cytosol] => ADP [cytosol] + glycine betaine [cytosol] + proton [cytosol] + hydrogenphosphate [cytosol]. Glycine betaine transport via ABC system, encoded by (WO1_RS15540 and WO1_RS15545 and WO1_RS15545) or WO1_RS06910 or WO1_RS06915 or WO1_RS15540.
- ATP [cytosol] + Gly-Cys [extracellular space] + Water [cytosol] => ADP [cytosol] + Gly-Cys [cytosol] + proton [cytosol] + hydrogenphosphate [cytosol]. Gly-Cys ABC transporter, encoded by (WO1_RS08180 or WO1_RS17730) or (WO1_RS17720 or WO1_RS08170) or (WO1_RS17735 or WO1_RS08175) or (WO1_RS11210 or WO1_RS06685 or WO1_RS08155 or WO1_RS09325 or WO1_RS17435 or WO1_RS05115 or WO1_RS17715 or WO1_RS05010 or WO1_RS06680 or WO1_RS07680 or WO1_RS04115 or WO1_RS12620 or WO1_RS17635 or WO1_RS15925).
- Glycerol [cytosol] <=> Glycerol [extracellular space]. Glycerol Transport via Channel, encoded by WO1_RS12930.
- ATP [cytosol] + Glycyl-L-glutamine [extracellular space] + Water [cytosol] => ADP [cytosol] + Glycyl-L-glutamine [cytosol] + proton [cytosol] + hydrogenphosphate [cytosol]. Glycyl-L-glutamine transport via ABC system, encoded by (WO1_RS08180 or WO1_RS17730) or (WO1_RS17720 or WO1_RS08170) or (WO1_RS08175 or WO1_RS17735) or (WO1_RS07680 or WO1_RS04115 or WO1_RS12620 or WO1_RS15925 or WO1_RS17635 or WO1_RS06680 or WO1_RS09325 or WO1_RS17435 or WO1_RS17715 or WO1_RS05115 or WO1_RS05010 or WO1_RS06685 or WO1_RS11210 or WO1_RS08155).
- ATP [cytosol] + Glycyl-L-glutamate [extracellular space] + Water [cytosol] => ADP [cytosol] + Glycyl-L-glutamate [cytosol] + proton [cytosol] + hydrogenphosphate [cytosol]. Glycyl-L-glutamate transport via ABC system, encoded by (WO1_RS08180 or WO1_RS17730) or (WO1_RS17720 or WO1_RS08170) or (WO1_RS08175 or WO1_RS17735) or (WO1_RS17435 or WO1_RS09325 or WO1_RS05010 or WO1_RS05115 or WO1_RS17715 or WO1_RS08155 or WO1_RS06685 or WO1_RS11210 or WO1_RS12620 or WO1_RS04115 or WO1_RS07680 or WO1_RS15925 or WO1_RS17635 or WO1_RS06680).
- Glycylleucine [extracellular space] + proton [extracellular space] => Glycylleucine [cytosol] + proton [cytosol]. Transport of Glycylleucine by the Apical Pept1 Amino Acid Transporters, encoded by (WO1_RS17730 or WO1_RS08180) or (WO1_RS08170 or WO1_RS17720) or (WO1_RS17735 or WO1_RS08175) or (WO1_RS08155 or WO1_RS06685 or WO1_RS11210 or WO1_RS05010 or WO1_RS17715 or WO1_RS05115 or WO1_RS17435 or WO1_RS09325 or WO1_RS06680 or WO1_RS15925 or WO1_RS17635 or WO1_RS04115 or WO1_RS12620 or WO1_RS07680).
- ATP [cytosol] + Glycyl-L-methionine [extracellular space] + Water [cytosol] => ADP [cytosol] + Glycyl-L-methionine [cytosol] + proton [cytosol] + hydrogenphosphate [cytosol]. Glycyl-L-methionine transport via ABC system, encoded by (WO1_RS17730 or WO1_RS08180) or (WO1_RS17720 or WO1_RS08170) or (WO1_RS08175 or WO1_RS17735) or (WO1_RS17435 or WO1_RS09325 or WO1_RS05010 or WO1_RS05115 or WO1_RS17715 or WO1_RS08155 or WO1_RS11210 or WO1_RS06685 or WO1_RS12620 or WO1_RS04115 or WO1_RS07680 or WO1_RS17635 or WO1_RS15925 or WO1_RS06680).

Subsystem: Transport, extracellular